KBase model GCF_000007045.1: Phenylalanine, tyrosine and tryptophan biosynthesis
Organism: Streptococcus pneumoniae R6
19 reactions and 18 genes.
The model file names no subsystems; reactions are grouped by the subsystem or pathway that their identifiers have in BiGG, VMH, KEGG or MetaCyc, so a group may be only a fragment of its pathway.

- ATP + Shikimate <-> ADP + H+ + 3-phosphoshikimate in the cytosol. ATP:shikimate 3-phosphotransferase (EC 2.7.1.71), encoded by spr1228.
- Phosphoenolpyruvate + 3-phosphoshikimate <-> Phosphate + 5-O--1-Carboxyvinyl-3-phosphoshikimate in the cytosol. Phosphoenolpyruvate:3-phosphoshikimate 5-O-(1-carboxyvinyl)-transferase (EC 2.5.1.19), encoded by spr1229.
- 5-O--1-Carboxyvinyl-3-phosphoshikimate -> Phosphate + Chorismate in the cytosol. 5-O-(1-Carboxyvinyl)-3-phosphoshikimate phosphate-lyase (chorismate-forming) (EC 4.2.3.5), encoded by spr1232.
- L-Glutamine + Chorismate -> Pyruvate + L-Glutamate + H+ + Anthranilate in the cytosol. Chorismate pyruvate-lyase (amino-accepting) (EC 4.1.3.27), encoded by spr1636 and spr1637.
- Anthranilate + PRPP -> PPi + H+ + N-5-phosphoribosyl-anthranilate in the cytosol. N-(5-Phospho-D-ribosyl)anthranilate:pyrophosphate phosphoribosyl-transferase (EC 2.4.2.18), encoded by spr1635.
- N-5-phosphoribosyl-anthranilate <-> 1-(2-carboxyphenylamino)-1-deoxyribulose 5-phosphate in the cytosol. N-(5-Phospho-beta-D-ribosyl)anthranilate ketol-isomerase (EC 5.3.1.24), encoded by spr1633.
- H+ + 1-(2-carboxyphenylamino)-1-deoxyribulose 5-phosphate -> H2O + CO2 + Indoleglycerol phosphate in the cytosol. 1-(2-Carboxyphenylamino)-1-deoxy-D-ribulose-5-phosphate carboxy-lyase(cyclizing) (EC 4.1.1.48), encoded by spr1634.
- Indoleglycerol phosphate <-> Glyceraldehyde3-phosphate + indol in the cytosol. (1S,2R)-1-C-(indol-3-yl)glycerol 3-phosphate D-glyceraldehyde-3-phosphate-lyase (EC 4.1.2.8, 4.2.1.20), encoded by spr1631 and spr1632.
- L-Serine + indol -> H2O + L-Tryptophan in the cytosol. L-serine hydro-lyase (adding indole; L-tryptophan-forming) (EC 4.2.1.122, 4.2.1.20), encoded by spr1631 and spr1632.
- NH3 + Chorismate -> H2O + Pyruvate + H+ + Anthranilate in the cytosol. chorismate pyruvate-lyase (amino-accepting; anthranilate-forming) (EC 4.1.3.27), encoded by spr1636 and spr1637.
- Chorismate -> Prephenate in the cytosol. Chorismate pyruvatemutase (EC 5.4.99.5), no gene assigned.
- NAD + Prephenate -> NADH + CO2 + p-hydroxyphenylpyruvate in the cytosol. Prephenate:NAD+ oxidoreductase(decarboxylating) (EC 1.3.1.12), encoded by spr1231.
- NADP + Prephenate -> NADPH + CO2 + p-hydroxyphenylpyruvate in the cytosol. Prephenate:NADP+ oxidoreductase(decarboxylating) (EC 1.3.1.13), encoded by spr1231.
- H+ + Prephenate -> H2O + CO2 + Phenylpyruvate in the cytosol. prephenate hydro-lyase (decarboxylating; phenylpyruvate-forming) (EC 4.2.1.51, 4.2.1.91), encoded by spr1227.
- Oxaloacetate + Pretyrosine <-> L-Aspartate + Prephenate in the cytosol. L-arogenate:2-oxoglutarate aminotransferase (EC 2.6.1.57, 2.6.1.78), encoded by spr0035.
- NADP + Shikimate <-> NADPH + H+ + 3-Dehydroshikimate in the cytosol. Shikimate:NADP+ 3-oxidoreductase (EC 1.1.1.25, 1.1.1.282), encoded by spr1234.
- H2O + Phosphoenolpyruvate + D-Erythrose4-phosphate -> Phosphate + DAHP in the cytosol. Phosphoenolpyruvate:D-erythrose-4-phosphate C-(1-carboxyvinyl)transferase (phosphate hydrolysing, 2-carboxy-2-oxoethyl-forming) (EC 2.5.1.54, 4.1.2.15), encoded by spr1543 and spr1542.
- DAHP -> Phosphate + 5-Dehydroquinate in the cytosol. 2-Dehydro-3-deoxy-D-arabino-heptonate 7-phosphate phosphate-lyase (cyclyzing) (EC 4.2.3.4), encoded by spr1233.
- 5-Dehydroquinate -> H2O + 3-Dehydroshikimate in the cytosol. 3-Dehydroquinate hydro-lyase (EC 4.2.1.10), encoded by spr1235.

Genes: spr1631, spr1632, spr1228, spr1231, spr1233, spr1636, spr1637, spr1234, spr1227, spr1232, spr0035, spr1633, spr1635, spr1229, spr1235, spr1543, spr1542, spr1634